A KEGG organism pathway
Organism: Staphylococcus aureus subsp. aureus ST228/18583 (MRSA) (Prokaryotes > Bacteria > Bacilli > Staphylococcus)
Genes are placed on KEGG's reference pathway by orthology. The organism may not use every step.

Reaction sequence 1:
Step 1: beta-D-Glucose 6-phosphate => D-Glucono-1,5-lactone 6-phosphate. beta-D-Glucose 6-phosphate + NADP+ <=> D-Glucono-1,5-lactone 6-phosphate + NADPH + H+ (R02736, EC 1.1.1.363, 1.1.1.49). Catalysed by glucose-6-phosphate 1-dehydrogenase: SAI8T7_1010940. Alternatively: beta-D-Glucose 6-phosphate + NAD+ <=> D-Glucono-1,5-lactone 6-phosphate + NADH + H+ (R10907, EC 1.1.1.363). Catalysed by glucose-6-phosphate 1-dehydrogenase: SAI8T7_1010940.
Step 2: D-Glucono-1,5-lactone 6-phosphate => 6-Phospho-D-gluconate. D-Glucono-1,5-lactone 6-phosphate + H2O <=> 6-Phospho-D-gluconate (R02035, EC 3.1.1.31). Catalysed by 6-phosphogluconolactonase: SAI8T7_1014580.
Step 3: 6-Phospho-D-gluconate => D-Ribulose 5-phosphate. 6-Phospho-D-gluconate + NADP+ <=> D-Ribulose 5-phosphate + CO2 + NADPH + H+ (R01528, EC 1.1.1.44). Catalysed by 6-phosphogluconate dehydrogenase: gnd (SAI8T7_1010990). Alternatively: 6-Phospho-D-gluconate + NAD+ <=> D-Ribulose 5-phosphate + CO2 + NADH + H+ (R10221, EC 1.1.1.343). Catalysed by 6-phosphogluconate dehydrogenase: gnd.
Step 4: D-Ribulose 5-phosphate <=> D-Xylulose 5-phosphate (R01529, EC 5.1.3.1). Catalysed by ribulose-phosphate 3-epimerase: cfxE (SAI8T7_1008720).
Step 5: From the product of step 3: D-Ribulose 5-phosphate <=> D-Ribose 5-phosphate. D-Ribose 5-phosphate <=> D-Ribulose 5-phosphate (R01056, EC 5.3.1.6). Catalysed by ribose 5-phosphate isomerase A: rpiA (SAI8T7_1017270).
Step 6: D-Ribose 5-phosphate + D-Xylulose 5-phosphate <=> Sedoheptulose 7-phosphate + D-Glyceraldehyde 3-phosphate. Sedoheptulose 7-phosphate + D-Glyceraldehyde 3-phosphate <=> D-Ribose 5-phosphate + D-Xylulose 5-phosphate (R01641, EC 2.2.1.1). Catalysed by transketolase: tkt (SAI8T7_1009640).
Step 7: Sedoheptulose 7-phosphate + D-Glyceraldehyde 3-phosphate <=> D-Erythrose 4-phosphate + D-Fructose 6-phosphate (R08575, EC 2.2.1.2). Catalysed by transaldolase: SAI8T7_1013080.
Step 8: D-Erythrose 4-phosphate + D-Xylulose 5-phosphate <=> D-Fructose 6-phosphate + D-Glyceraldehyde 3-phosphate. D-Fructose 6-phosphate + D-Glyceraldehyde 3-phosphate <=> D-Erythrose 4-phosphate + D-Xylulose 5-phosphate (R01067, EC 2.2.1.1). Catalysed by transketolase: tkt.
Step 9: D-Fructose 6-phosphate <=> alpha-D-Glucose 6-phosphate. alpha-D-Glucose 6-phosphate <=> D-Fructose 6-phosphate (R13199, EC 5.3.1.9). Catalysed by glucose-6-phosphate isomerase: pgi (SAI8T7_1006740).
Step 10: alpha-D-Glucose 6-phosphate <=> beta-D-Glucose 6-phosphate (R02739, EC 5.3.1.9). Catalysed by glucose-6-phosphate isomerase: pgi.

Reaction sequence 2:
Step 1: D-Ribulose 5-phosphate + Formaldehyde <=> D-arabino-Hex-3-ulose 6-phosphate (R05338, EC 4.1.2.43). Catalysed by 3-hexulose-6-phosphate synthase: SAI8T7_1004410.
Step 2: D-arabino-Hex-3-ulose 6-phosphate <=> D-Fructose 6-phosphate (R05339, EC 5.3.1.27). Catalysed by 6-phospho-3-hexuloisomerase: SAI8T7_1004420.
Step 3: D-Fructose 6-phosphate => D-Fructose 1,6-bisphosphate. ATP + D-Fructose 6-phosphate <=> ADP + D-Fructose 1,6-bisphosphate (R00756, EC 2.7.1.11). Catalysed by 6-phosphofructokinase 1: pfkA (SAI8T7_1012390).
Step 4: D-Fructose 1,6-bisphosphate <=> D-Glyceraldehyde 3-phosphate. D-Fructose 1,6-bisphosphate <=> Glycerone phosphate + D-Glyceraldehyde 3-phosphate (R01068, EC 4.1.2.13). Catalysed by fructose-bisphosphate aldolase, class I: fda (SAI8T7_1019440); fructose-bisphosphate aldolase, class II: fba (SAI8T7_1015640).

Further reactions:
D-Ribose 5-phosphate <=> 5-Phospho-alpha-D-ribose 1-diphosphate. ATP + D-Ribose 5-phosphate <=> AMP + 5-Phospho-alpha-D-ribose 1-diphosphate (R01049, EC 2.7.6.1). Catalysed by ribose-phosphate pyrophosphokinase: prs (SAI8T7_1003700).
D-Fructose 1,6-bisphosphate => D-Fructose 6-phosphate. D-Fructose 1,6-bisphosphate + H2O <=> D-Fructose 6-phosphate + Orthophosphate (R00762, EC 3.1.3.11). Catalysed by fructose-1,6-bisphosphatase III: fbp (SAI8T7_1018710).
alpha-D-Glucose 6-phosphate <=> beta-D-Fructose 6-phosphate (R02740, EC 5.3.1.9). Catalysed by glucose-6-phosphate isomerase: pgi.
D-Gluconic acid => 6-Phospho-D-gluconate. ATP + D-Gluconic acid <=> ADP + 6-Phospho-D-gluconate (R01737, EC 2.7.1.12). Catalysed by gluconokinase: gntK (SAI8T7_1018610).
D-Ribose <=> D-Ribose 5-phosphate. ATP + D-Ribose <=> ADP + D-Ribose 5-phosphate (R01051, EC 2.7.1.15). Catalysed by ribokinase: rbsK (SAI8T7_1002080).
alpha-D-Ribose 1-phosphate <=> D-Ribose 5-phosphate (R01057, EC 5.4.2.2, 5.4.2.7). Catalysed by phosphoglucomutase: SAI8T7_1018530; phosphopentomutase: deoB (SAI8T7_1000940).
2-Deoxy-D-ribose 1-phosphate <=> 2-Deoxy-D-ribose 5-phosphate (R02749, EC 5.4.2.7). Catalysed by phosphopentomutase: deoB.
2-Deoxy-D-ribose 5-phosphate <=> D-Glyceraldehyde 3-phosphate. 2-Deoxy-D-ribose 5-phosphate <=> D-Glyceraldehyde 3-phosphate + Acetaldehyde (R01066, EC 4.1.2.4). Catalysed by deoxyribose-phosphate aldolase: deoC1 (SAI8T7_1000930), deoC2 (SAI8T7_1015750).
Deoxyribose <=> 2-Deoxy-D-ribose 5-phosphate. 2-Deoxy-D-ribose 5-phosphate + ADP <=> Deoxyribose + ATP (R02750, EC 2.7.1.15). Catalysed by ribokinase: rbsK.

Compounds on the reference map, across all species:
Pyruvate; D-Glucose; D-Fructose 6-phosphate; D-Ribose 5-phosphate; D-Glyceraldehyde 3-phosphate; 5-Phospho-alpha-D-ribose 1-diphosphate; D-Ribose; 3-Phospho-D-glycerate; D-Glucono-1,5-lactone; D-Ribulose 5-phosphate; 2-Dehydro-3-deoxy-D-gluconate; beta-D-Glucose; D-Xylulose 5-phosphate; D-Gluconic acid; D-Glycerate; D-Erythrose 4-phosphate; 6-Phospho-D-gluconate; D-Fructose 1,6-bisphosphate; D-Glyceraldehyde; alpha-D-Ribose 1-phosphate; 2-Phospho-D-glycerate; alpha-D-Glucose 6-phosphate; 2-Deoxy-D-ribose 1-phosphate; 2-Deoxy-D-ribose 5-phosphate; D-Ribose 1,5-bisphosphate; beta-D-Glucose 6-phosphate; D-Ribulose 1,5-bisphosphate; 6-Phospho-2-dehydro-D-gluconate; D-Glucono-1,5-lactone 6-phosphate; Deoxyribose; Sedoheptulose; 2-Amino-2-deoxy-D-gluconate; 2-Dehydro-3-deoxy-6-phospho-D-gluconate; Sedoheptulose 7-phosphate; D-arabino-Hex-3-ulose 6-phosphate; 2-Keto-D-gluconic acid; D-Glucosaminate-6-phosphate

The pathway described above: Pentose phosphate pathway - Staphylococcus aureus subsp. aureus ST228/18583 (MRSA)
KEGG pathway sauy00030
Class: Metabolism > Carbohydrate metabolism

The pentose phosphate pathway is a process of glucose turnover that produces NADPH as reducing equivalents and pentoses as essential parts of nucleotides. There are two different phases in the pathway. One is irreversible oxidative phase in which glucose-6P is converted to ribulose-5P by oxidative decarboxylation, and NADPH is generated. The other is reversible non-oxidative phase in which phosphorylated sugars are interconverted to generate xylulose-5P, ribulose-5P, and ribose-5P. Phosphoribosyl pyrophosphate (PRPP) formed from ribose-5P is an activated compound used in the biosynthesis of histidine and purine/pyrimidine nucleotides. This pathway map also shows the Entner-Doudoroff pathway where 6-P-gluconate is dehydrated and then cleaved into pyruvate and glyceraldehyde-3P.

Modules complete in this genome:
Formaldehyde assimilation, ribulose monophosphate pathway (M00345)
Pentose phosphate pathway (Pentose phosphate cycle) (M00004)
PRPP biosynthesis, ribose-5P => PRPP (M00005)
Pentose phosphate pathway, oxidative phase, glucose-6P => ribulose-5P (M00006)
Pentose phosphate pathway, non-oxidative phase, fructose-6P => ribose-5P (M00007)
Pentose phosphate pathway, archaea, fructose-6P => ribose-5P (M00580)

Related pathways:
Glycolysis / Gluconeogenesis; Pentose and glucuronate interconversions; Galactose metabolism; Purine metabolism; Pyrimidine metabolism; Histidine metabolism; Glyoxylate and dicarboxylate metabolism; Vitamin B6 metabolism
